Ether lipid metabolism - Yersinia pestis PBM19
KEGG pathway ypw00565
Organism: Yersinia pestis PBM19 (Prokaryotes > Bacteria > Enterobacteria > Yersinia)
Genes are placed on KEGG's reference pathway by orthology. The organism may not use every step.
Class: Metabolism > Lipid metabolism

Reactions
- O-1-Alk-1-enyl-2-acyl-sn-glycero-3-phosphoethanolamine => 1-(1-Alkenyl)-sn-glycero-3-phosphoethanolamine. O-1-Alk-1-enyl-2-acyl-sn-glycero-3-phosphoethanolamine + H2O <=> 1-(1-Alkenyl)-sn-glycero-3-phosphoethanolamine + Carboxylate (R07379, EC 3.1.1.4). Catalysed by phospholipase A1/A2: pldA (CH59_1769).
- 1-Radyl-2-acyl-sn-glycero-3-phosphocholine => 1-Organyl-2-lyso-sn-glycero-3-phosphocholine. 1-Radyl-2-acyl-sn-glycero-3-phosphocholine + H2O <=> 1-Organyl-2-lyso-sn-glycero-3-phosphocholine + Carboxylate (R07387, EC 3.1.1.4). Catalysed by phospholipase A1/A2: pldA.
